1496.5985.PATRIC.KEGGprot.bhi (csbl/cdifficile_diet_interactions): Valine, leucine and isoleucine degradation
Organism: an organism or community that the file does not name
6 reactions and 3 genes.
The model file names no subsystems; reactions are grouped by the subsystem or pathway that their identifiers have in BiGG, VMH, KEGG or MetaCyc, so a group may be only a fragment of its pathway.
The model names genes by KEGG entries, such as cdf:CD630_22060. These are probably homologs, not this organism's own genes.

reaction | equation | compartment | EC | gene rule | PMID
rxn32720_c: (S)-Methylmalonate semialdehyde:NAD+ oxidoreductase | 3-Oxo-2-methylpropanoate + H2O + NAD ⇌ Methylmalonate + NADH + 2 H+ | cytosol | 1.2.1.3 | cdf:CD630_22060 | -
rxn27956_c: Isovaleryl-Coa Dehydrogenase | Isovaleryl-CoA + FAD ⇌ Dimethylacryloyl-CoA + FADH2 | cytosol | 1.3.8.4, 1.3.99.10, 1.3.99.3 | psyt:DSAG12_01122 | -
rxn35554_c: 3-methyl-2-oxobutanoate dehydrogenase, 4-Methyl-2-oxopentanoate transforming | 4MOP + TPP + H+ ⇌ 3-Methyl-1-hydroxybutyl-TPP + CO2 | cytosol | 1.2.4.4 | vbs:EGM51_15505 | -
rxn35553_c: 3-methyl-2-oxobutanoate dehydrogenase, 3-Methyl-2-oxopentanoate transforming | 3MOP + TPP + H+ ⇌ 2-Methyl-1-hydroxybutyl-TPP + CO2 | cytosol | 1.2.4.4 | vbs:EGM51_15505 | -
rxn35551_c: 3-methyl-2-oxobutanoate dehydrogenase, 2-Methyl-1-hydroxypropyl-ThPP transforming | 2-Methyl-1-hydroxypropyl-TPP + Lipoamide ⇌ TPP + S-(2-Methylpropionyl)-dihydrolipoamide | cytosol | 1.2.4.4 | vbs:EGM51_15505 | -
rxn35549_c: 3-methyl-2-oxobutanoate dehydrogenase | TPP + H+ + 3-Methyl-2-oxobutanoate ⇌ CO2 + 2-Methyl-1-hydroxypropyl-TPP | cytosol | 1.2.4.4 | vbs:EGM51_15505 | -

Genes: vbs:EGM51_15505, cdf:CD630_22060, psyt:DSAG12_01122